PlantCoreMetabolism v1.3.0 (cropsinsilico/ODE_FBA_Photosynthesis2021): serinebiosynthesis
Organism: an organism or community that the file does not name
3 reactions and 6 genes.

- 3-Phosphoglycerate + NAD ⇌ 3-P-HYDROXYPYRUVATE + H+ + NADH in the plastid. PGLYCDEHYDROG-RXN:Phosphoglycerate dehydrogenase (EC 1.1.1.95), no gene assigned.
- L-Glutamate + 3-P-HYDROXYPYRUVATE ⇌ 3-P-SERINE + 2-KETOGLUTARATE in the plastid. PSERTRANSAM-RXN:Phosphoserine aminotransferase (EC 2.6.1.52), encoded by Glyma.01G159800 or Glyma.11G084400 or Glyma.02G041900 or Glyma.19G232600.
- 3-P-SERINE + H2O → Pi + L-Serine in the plastid. RXN0-5114:NIL (EC 3.1.3.3), encoded by Glyma.04G162700 or Glyma.06G203300.